Gut microbiome atlas model msp_0186: Histidine metabolism
Organism: [Clostridium] sp. CAG:299 (metagenomic species pangenome msp_0186)
7 reactions.
The model file names no subsystems; reactions are grouped by the subsystem or pathway that their identifiers have in BiGG, VMH, KEGG or MetaCyc, so a group may be only a fragment of its pathway.

- L-Histidine <-> NH3 + Urocanate in the cytosol. L-Histidine ammonia-lyase (EC 4.3.1.3), no gene assigned.
- L-Glutamate + 5-Formiminotetrahydrofolate <-> Tetrahydrofolate + N-Formimino-L-glutamate in the cytosol. 5-Formiminotetrahydrofolate:L-glutamate N-formiminotransferase (EC 2.1.2.5), no gene assigned.
- H2O + 4-Imidazolone-5-propanoate -> N-Formimino-L-glutamate in the cytosol. 4-imidazolone-5-propanoate amidohydrolase (EC 3.5.2.7), no gene assigned.
- 4-Imidazolone-5-propanoate -> H2O + Urocanate in the cytosol. 4,5-Dihydro-4-oxo-5-imidazolepropanoate hydro-lyase (EC 4.2.1.49), no gene assigned.
- H2O + L-histidinol-phosphate -> Phosphate + H+ + L-Histidinol in the cytosol. L-Histidinol-phosphate phosphohydrolase (EC 3.1.3.15), no gene assigned.
- H2O + Phosphoribosyl-ATP -> PPi + Phosphoribosyl-AMP in the cytosol. Phosphoribosyl-ATP pyrophosphohydrolase (EC 3.6.1.31), no gene assigned.
- H2O + Phosphoribosyl-AMP <-> phosphoribosylformiminoaicar-phosphate in the cytosol. 1-(5-phospho-D-ribosyl)-AMP 1,6-hydrolase (EC 3.5.4.19), no gene assigned.